One subsystem of redball (asaldivar93/haematococcus_lacustris), a genome-scale metabolic model of an organism or community that the file does not name: 3 reactions and 6 genes.

- 5,6-dihydrouracil + NADP+ <-> H+ + NADPH + Uracil in the cytoplasm. dihydropyrimidine dehydrogenase (NADP+), encoded by KAJ9508510.1 or KAJ9509251.1 or KAJ9510871.1.
- 5,6-dihydrouracil + H2O <-> N-Carbamoyl-beta-alanine in the cytoplasm. dihydropyrimidinase (EC 3.5.2.2), encoded by KAJ9518518.1.
- N-Carbamoyl-beta-alanine + H+ + H2O -> beta-Alanine + CO2 + Ammonium in the cytoplasm. beta-ureidopropionase (EC 3.5.1.6), encoded by KAJ9519854.1 or KAJ9520362.1.

Subsystem: G_beta-Alanine metabolism;Pyrimidine metabolism